petroselinate biosynthesis in an organism or community that the file does not name
Subsystem of filtered-Reactions.tbl (DriesClose/Validation-PaRMMoSaHN), a genome-scale metabolic model of an organism or community that the file does not name. It holds 7 reactions and 3 genes.

1. Octanoyl-[acyl-carrier protein]:malonyl-[acyl-carrier-protein] C-acyltransferase (decarboxylating), EC 2.3.1.179, 2.3.1.41
   H+ + Octanoyl-ACP + Malonyl-acyl-carrierprotein- -> CO2 + 3-oxodecanoyl-acp + ACP  (cytosol)
   Genes: NOEMGP_14415 or NOEMGP_14430 or NOEMGP_14440

2. Tetradecanoyl-[acyl-carrier protein]:malonyl-[acyl-carrier-protein] C-acyltransferase (decarboxylating), EC 2.3.1.179, 2.3.1.41
   H+ + Myristoyl-ACP + Malonyl-acyl-carrierprotein- -> CO2 + 3-oxohexadecanoyl-acp + ACP  (cytosol)
   Genes: NOEMGP_14415 or NOEMGP_14430 or NOEMGP_14440

3. dodecanoyl-[acyl-carrier-protein]:malonyl-[acyl-carrier-protein] C-acyltransferase (decarboxylating), EC 2.3.1.179, 2.3.1.41
   H+ + Dodecanoyl-ACP + Malonyl-acyl-carrierprotein- -> CO2 + 3-oxotetradecanoyl-acp + ACP  (cytosol)
   Genes: NOEMGP_14415 or NOEMGP_14430 or NOEMGP_14440

4. butyryl-[acyl-carrier protein]:malonyl-[acyl-carrier-protein] C-acyltransferase (decarboxylating), EC 2.3.1.179, 2.3.1.41
   H+ + Butyryl-ACP + Malonyl-acyl-carrierprotein- -> CO2 + 3-Oxohexanoyl-[acp] + ACP  (cytosol)
   Genes: NOEMGP_14415 or NOEMGP_14430 or NOEMGP_14440

5. Acyl-[acyl-carrier-protein]:malonyl-[acyl-carrier-protein] C-acyltransferase (decarboxylating), EC 2.3.1.179, 2.3.1.41
   H+ + Malonyl-acyl-carrierprotein- + Acetyl-ACP -> CO2 + Acetoacetyl-ACP + ACP  (cytosol)
   Genes: NOEMGP_14415 or NOEMGP_14430 or NOEMGP_14440

6. Decanoyl-[acyl-carrier protein]:malonyl-[acyl-carrier-protein] C-acyltransferase (decarboxylating), EC 2.3.1.179, 2.3.1.41
   H+ + Decanoyl-ACP + Malonyl-acyl-carrierprotein- -> CO2 + 3-oxododecanoyl-acp + ACP  (cytosol)
   Genes: NOEMGP_14415 or NOEMGP_14430 or NOEMGP_14440

7. hexanoyl-[acyl-carrier protein]:malonyl-[acyl-carrier-protein] C-acyltransferase (decarboxylating), EC 2.3.1.179, 2.3.1.41
   H+ + Hexanoyl-ACP + Malonyl-acyl-carrierprotein- -> CO2 + 3-oxooctanoyl-acp + ACP  (cytosol)
   Genes: NOEMGP_14415 or NOEMGP_14430 or NOEMGP_14440

Genes: NOEMGP_14415, NOEMGP_14430, NOEMGP_14440